One subsystem of 1155766.14 (emmamglass/PATHGENN), a genome-scale metabolic model of Enterococcus faecium Aus0004: 6 reactions and 8 genes.
The model file names no subsystems; reactions are grouped by the subsystem or pathway that their identifiers have in BiGG, VMH, KEGG or MetaCyc, so a group may be only a fragment of its pathway.
Gene identifiers with a prefix, such as efc:EFAU004_02325, appear to be sequence matches in KEGG and can belong to other species.

1. Catechol:oxygen 2,3-oxidoreductase(decyclizing), EC 1.13.11.2
   Catechol + O2 -> 2-Hydroxymuconic semialdehyde + H+  (cytosol)
   Genes: efc:EFAU004_02325

2. 2-Hydroxymuconate-Semialdehyde Formylhydrolase, EC 3.7.1.9
   H2O + 2-Hydroxymuconic semialdehyde -> Formate + H+ + Oxopent-4-enoate  (cytosol)

3. 2,3-dihydroxybenzenesulfonate 2,3-dioxygenase, EC 1.13.11.2
   3-Sulfocatechol + H2O + O2 -> Sulfite + 2-Hydroxymuconate + 2 H+  (cytosol)
   Genes: efc:EFAU004_02325

4. 4-oxalocrotonate tautomerase, EC 5.3.2.-, 5.3.2.6
   2-Hydroxymuconate <-> 4-Oxalocrotonate  (cytosol)
   Genes: efc:EFAU004_01302

5. 4-Carboxymuconolactone carboxy-lyase, EC 4.1.1.44
   4-Carboxymuconolactone + H+ -> 3-oxoadipate-enol-lactone + CO2  (cytosol)
   Genes: arf:AR1Y2_2158 or efc:EFAU004_01771 or rsc:RCFBP_11121 or llj:LG36_0836

6. 4-Carboxymethylbut-3-en-4-olide enol-lactonohydrolase, EC 3.1.1.24
   3-oxoadipate-enol-lactone + H2O <-> 3-Oxoadipate + H+  (cytosol)
   Genes: pprt:ET464_15335 or mip:AXH82_06675

Genes: efc:EFAU004_02325, efc:EFAU004_01302, arf:AR1Y2_2158, efc:EFAU004_01771, rsc:RCFBP_11121, llj:LG36_0836, pprt:ET464_15335, mip:AXH82_06675

Subsystem: Benzoate degradation